One subsystem of Prokaryote_Universal (emmamglass/reconstructor), a genome-scale metabolic model of an organism or community that the file does not name: 123 reactions.
The model file names no subsystems; reactions are grouped by the subsystem or pathway that their identifiers have in BiGG, VMH, KEGG or MetaCyc, so a group may be only a fragment of its pathway.

1. 2-Aminophenol:Oxygen Oxidoreductase (Dimerizing), EC 1.10.3.4
   3 O2 + 4 o-Aminophenol -> 6 H2O + 2 Isophenoxazine  (cytosol)

2. L-Tryptophan Indole-Lyase (Deaminating; Pyruvate-Forming), EC 4.1.99.1
   H2O + L-Tryptophan <-> NH3 + Pyruvate + indol  (cytosol)

3. L-tryptophan:pyruvate aminotransferase, EC 2.6.1.-, 2.6.1.99
   Pyruvate + L-Tryptophan <-> L-Alanine + Indolepyruvate  (cytosol)

4. L-Tryptophan:2-oxoglutarate aminotransferase, EC 2.6.1.27
   2-Oxoglutarate + L-Tryptophan <-> L-Glutamate + Indolepyruvate  (cytosol)

5. L-Kynurenine:2-oxoglutarate aminotransferase, EC 2.6.1.7
   2-Oxoglutarate + L-Kynurenine <-> L-Glutamate + 4-(2-Aminophenyl)-2,4-dioxobutanoate  (cytosol)

6. 5-Hydroxy-L-tryptophan:2-oxoglutarate aminotransferase, EC 2.6.1.27
   2-Oxoglutarate + 5-Hydroxy-L-tryptophan <-> L-Glutamate + 5-Hydroxyindolepyruvate  (cytosol)

7. 3-Hydroxy-L-kynurenine:2-oxoglutarate aminotransferase, EC 2.6.1.7
   2-Oxoglutarate + 3-Hydroxy-L-kynurenine <-> L-Glutamate + 4-(2-Amino-3-hydroxyphenyl)-2,4-dioxobutanoate  (cytosol)

8. 5-hydroxytryptophan-ketoglutaric transaminase, EC 2.6.1.27
   2-Oxoglutarate + L-Tryptophan <-> L-Glutamate + Indolepyruvate  (cytosol)

9. Indolelactate:NAD+ oxidoreductase, EC 1.1.1.110
   NAD + Indolelactate <-> NADH + H+ + Indolepyruvate  (cytosol)

10. S-Adenosyl-L-Methionine:(Indol-3-Yl)Pyruvate C-Methyltransferase, EC 2.1.1.47
   S-Adenosyl-L-methionine + Indolepyruvate -> S-Adenosyl-homocysteine + H+ + 3-Methylindolepyruvate  (cytosol)

11. S-Adenosyl-L-methionine:amine N-methyltransferase, EC 2.1.1.49
   S-Adenosyl-L-methionine + Tryptamine <-> S-Adenosyl-homocysteine + H+ + N-Methyltryptamine  (cytosol)

12. S-Adenosyl-L-methionine:amine N-methyltransferase, EC 2.1.1.49
   S-Adenosyl-L-methionine + Serotonin <-> S-Adenosyl-homocysteine + H+ + N-Methylserotonin  (cytosol)

13. S-Adenosyl-L-homocysteine:N-acetylserotonin O-methyltransferase, EC 2.1.1.4
   S-Adenosyl-L-methionine + N-Acetylserotonin <-> S-Adenosyl-homocysteine + H+ + Melatonin  (cytosol)

14. S-Adenosyl-L-methionine:N-acetylserotonin O-methyltransferase, EC 2.1.1.4
   S-Adenosyl-L-methionine + 5-Hydroxyindoleacetate <-> S-Adenosyl-homocysteine + H+ + 5-Methoxyindoleacetate  (cytosol)

15. rxn39351_c
   S-Adenosyl-L-methionine + 3-Hydroxyanthranilate <-> S-Adenosyl-homocysteine + H+ + 3-Methoxyanthranilate  (cytosol)

16. rxn39437_c
   S-Adenosyl-L-methionine + Xanthurenate <-> S-Adenosyl-homocysteine + H+ + 8-Methoxykynurenate  (cytosol)

17. melatonin:oxygen 2,3-dioxygenase (indole-decyclizing), EC 1.13.11.52
   O2 + Melatonin -> Formyl-N-acetyl-5-methoxykynurenamine  (cytosol)

18. 3-(Indol-3-Yl)Pyruvate Carboxy-Lyase [(2-Indol-3-Yl)Acetaldehyde-Forming], EC 4.1.1.43, 4.1.1.74
   H+ + Indolepyruvate <-> CO2 + Indoleacetaldehyde  (cytosol)

19. Indole-3-acetaldehyde:NAD+ oxidoreductase, EC 1.2.1.3
   H2O + NAD + Indoleacetaldehyde <-> NADH + 2 H+ + Indoleacetate  (cytosol)

20. rxn02218
   O2 + H+ + Indoleacetate -> CO2 + 3-Methyldioxyindole  (cytosol)

21. 3-Indoleacetonitrile aminohydrolase, EC 3.5.5.1
   2 H2O + 3-Indoleacetonitrile <-> NH3 + Indoleacetate  (cytosol)

22. rxn02223, EC 1.13.11.-
   O2 + Indoleacetate -> 2-Formaminobenzoylacetate  (cytosol)

23. Indole-3-acetaldehyde:NAD+ oxidoreductase, EC 1.2.1.3
   H2O + NAD + Indoleacetaldehyde <-> NADH + 2 H+ + Indoleacetate  (cytosol)

24. Indole-3-acetaldehyde:NAD+ oxidoreductase, EC 1.2.1.3
   H2O + NAD + Indoleacetaldehyde <-> NADH + 2 H+ + Indoleacetate  (cytosol)

25. 3-Indoleacetonitrile aminohydrolase, EC 3.5.5.1
   2 H2O + 3-Indoleacetonitrile <-> NH3 + Indoleacetate  (cytosol)

26. indole-3-ethanol:NAD+ oxidoreductase, EC 1.1.1.190
   NAD + Tryptophol <-> NADH + H+ + Indoleacetaldehyde  (cytosol)

27. indole-3-ethanol:NADP+ oxidoreductase, EC 1.1.1.191, 1.1.1.2
   NADP + Tryptophol <-> NADPH + H+ + Indoleacetaldehyde  (cytosol)

28. indole-3-acetaldehyde:oxygen oxidoreductase, EC 1.2.3.7
   H2O + O2 + Indoleacetaldehyde -> H2O2 + H+ + Indoleacetate  (cytosol)

29. Indole-3-Ethanol:Nad+ Oxidoreductase, EC 1.1.1.190
   NAD + Tryptophol <-> NADH + H+ + Indoleacetaldehyde  (cytosol)

30. Indolepyruvate Decarboxylase, EC 4.1.1.43, 4.1.1.74
   H+ + Indolepyruvate <-> CO2 + Indoleacetaldehyde  (cytosol)

31. indole-3-pyruvate monooxygenase, EC 1.14.13.-, 1.14.13.168
   NADPH + O2 + H+ + Indolepyruvate -> H2O + NADP + CO2 + Indoleacetate  (cytosol)

32. Tryptophanase (L-Tryptophan), EC 4.1.99.1
   H2O + L-Tryptophan <-> NH3 + Pyruvate + indol  (cytosol)

33. Indole:oxygen 2,3-oxidoreductase (decyclizing), EC 1.13.11.17
   O2 + indol -> 2-Formylaminobenzaldehyde  (cytosol)

34. rxn11560, EC 1.14.16.-
   NADPH + O2 + H+ + indol -> H2O + NADP + Indoxyl  (cytosol)

35. L-Tryptophan:oxygen oxidoreductase (deaminating), EC 1.4.3.2
   H2O + O2 + L-Tryptophan -> NH3 + H2O2 + Indolepyruvate  (cytosol)

36. L-tryptophan:oxygen 2,3-oxidoreductase (decyclizing), EC 1.13.11.11, 1.13.11.52
   O2 + L-Tryptophan -> N-Formylkynurenine  (cytosol)

37. N-Formyl-L-kynurenine amidohydrolase, EC 3.5.1.9
   H2O + N-Formylkynurenine <-> Formate + H+ + L-Kynurenine  (cytosol)

38. N-Formylanthranilate amidohydrolase, EC 3.5.1.9
   H2O + Formylanthranilate <-> Formate + H+ + Anthranilate  (cytosol)

39. Aryl-formylamine amidohydrolase, EC 3.5.1.9
   H2O + 5-Hydroxy-N-formylkynurenine <-> Formate + H+ + 5-Hydroxykynurenine  (cytosol)

40. Arylformamidase, EC 3.5.1.9
   H2O + N-Formylkynurenine <-> Formate + H+ + L-Kynurenine  (cytosol)

41. L-Kynurenine hydrolase, EC 3.7.1.3
   H2O + L-Kynurenine -> L-Alanine + H+ + Anthranilate  (cytosol)

42. Anthranilate,Tetrahydrobiopterin:Oxygen Oxidoreductase (3-Hydroxylating), EC 1.14.16.3
   O2 + Anthranilate + Tetrahydrobiopterin -> H2O + Dihydrobiopterin + 3-Hydroxyanthranilate  (cytosol)

43. 3-Hydroxyanthranilate:oxygen 3,4-oxidoreductase (decyclizing), EC 1.13.11.6
   O2 + 3-Hydroxyanthranilate -> 2-Amino-3-carboxymuconate semialdehyde  (cytosol)

44. rxn02989
   2-Amino-3-carboxymuconate semialdehyde -> H2O + H+ + Quinolinate  (cytosol)

45. 2-Amino-3-carboxymuconate semialdehyde carboxy-lyase, EC 4.1.1.45
   H+ + 2-Amino-3-carboxymuconate semialdehyde -> CO2 + 2-Aminomuconate semialdehyde  (cytosol)

46. 2-Aminomuconate semialdehyde:NAD+ 6-oxidoreductase, EC 1.2.1.32
   H2O + NAD + 2-Aminomuconate semialdehyde <-> NADH + 2 H+ + o-Aminomuconate  (cytosol)

47. rxn01421, EC 1.5.1.-
   H2O + NADH + H+ + o-Aminomuconate -> NAD + NH3 + 2-Oxoadipate  (cytosol)

48. 2-Oxoadipate Dehydrogenase Complex, EC 1.2.4.2, 1.8.1.4, 2.3.1.61
   NAD + CoA + 2-Oxoadipate <-> NADH + CO2 + Glutaryl-CoA  (cytosol)

49. 2-Oxoadipate Dehydrogenase Complex, EC 1.2.4.2, 1.8.1.4, 2.3.1.61
   NAD + CoA + 2-Oxoadipate <-> NADH + CO2 + Glutaryl-CoA  (cytosol)

50. rxn01422, EC 1.5.1.-
   H2O + NADPH + H+ + o-Aminomuconate -> NADP + NH3 + 2-Oxoadipate  (cytosol)

51. 2-Aminomuconate Aminohydrolase, EC 3.5.99.5
   H2O + o-Aminomuconate -> NH3 + 4-Oxalocrotonate  (cytosol)

52. Hydorogen-peroxide:hydrogen-peroxide oxidoreductase, EC 1.11.1.21, 1.11.1.6
   4 O2 + 2 3-Hydroxyanthranilate -> 2 H2O2 + 2 H+ + 2 O2- + Cinnavalininate  (cytosol)

53. Anthranilate,Fad:Oxygen Oxidoreductase (3-Hydroxylating), EC 1.14.14.8
   O2 + Anthranilate + FADH2 -> H2O + FAD + 3-Hydroxyanthranilate  (cytosol)

54. L-Kynurenine,NADPH:oxygen oxidoreductase (3-hydroxylating), EC 1.14.13.9
   NADPH + O2 + H+ + L-Kynurenine -> H2O + NADP + 3-Hydroxy-L-kynurenine  (cytosol)

55. 3-Hydroxy-L-kynurenine hydrolase, EC 3.7.1.3
   H2O + 3-Hydroxy-L-kynurenine -> L-Alanine + H+ + 3-Hydroxyanthranilate  (cytosol)

56. rxn02913, EC 4.1.1.-
   H+ + 3-Hydroxy-L-kynurenine -> CO2 + 3-Hydroxykynurenamine  (cytosol)

57. 3-Hydroxykynurenamine:Oxygen Oxidoreductase(Deaminating)(Flavin-Containing), EC 1.4.3.4
   O2 + 3-Hydroxykynurenamine -> NH3 + H2O2 + Quinoline-4,8-diol  (cytosol)

58. 5-Hydroxykynurenamine decarboxy-lyase, EC 4.1.1.28
   H+ + 5-Hydroxykynurenine -> CO2 + 5-Hydroxykynurenamine  (cytosol)

59. 5-Hydroxykynurenamine:Oxygen Oxidoreductase(Deaminating)(Flavin-Containing), EC 1.4.3.4
   O2 + 5-Hydroxykynurenamine -> NH3 + H2O2 + Quinoline-4,6-diol  (cytosol)

60. 5-Hydroxykynurenine:2-oxoglutarate aminotransferase, EC 2.6.1.-
   5-Hydroxykynurenine + 2-Oxo acid <-> 4-(2-Amino-5-hydroxyphenyl)-2,4-dioxobutanoate + Amino acid  (cytosol)

61. Formylkynurenine hydrolase, EC 3.7.1.3
   H2O + N-Formylkynurenine -> L-Alanine + H+ + Formylanthranilate  (cytosol)

62. L-Tryptophan:oxygen 2-oxidoreductase(decarboxylating), EC 1.13.12.3
   O2 + L-Tryptophan -> H2O + CO2 + Indole-3-acetamide  (cytosol)

63. Indole-3-acetamide amidohydrolase, EC 3.5.1.4
   H2O + Indole-3-acetamide -> NH3 + Indoleacetate  (cytosol)

64. Indole-3-acetamide hydro-lyase, EC 4.2.1.84
   Indole-3-acetamide <-> H2O + 3-Indoleacetonitrile  (cytosol)

65. Indole Acetamide Hydrolase, EC 3.5.1.4
   H2O + Indole-3-acetamide -> NH3 + Indoleacetate  (cytosol)

66. Indole Acetamide Hydrolase, EC 3.5.1.4
   H2O + Indole-3-acetamide -> NH3 + Indoleacetate  (cytosol)

67. L-Tryptophan:oxygen 2'-oxidoreductase (side-chain-cleaving), EC 1.13.99.3
   O2 + L-Tryptophan + H+ -> CO2 + NH3 + 3-Indoleglycolaldehyde  (cytosol)

68. L-Tryptophan decarboxy-lyase, EC 4.1.1.105, 4.1.1.28
   L-Tryptophan + H+ -> CO2 + Tryptamine  (cytosol)

69. Tryptamine:oxygen oxidoreductase(deaminating)(flavin-containing), EC 1.4.3.22, 1.4.3.4, 1.4.3.6
   H2O + O2 + Tryptamine -> NH3 + H2O2 + Indoleacetaldehyde  (cytosol)

70. tryptamine,NADPH:oxygen oxidoreductase (N-hydroxylating), EC 1.14.13.-
   NADPH + O2 + Tryptamine -> H2O + NADP + N-Hydroxyl-tryptamine  (cytosol)

71. N-hydroxyl-tryptamine oxidoreductase, EC 2.5.1.-
   N-Hydroxyl-tryptamine <-> 2 H+ + 3-Indoleacetaldoxime  (cytosol)

72. 3-Indoleacetaldoxime hydro-lyase, EC 4.99.1.6
   3-Indoleacetaldoxime -> H2O + 3-Indoleacetonitrile  (cytosol)

73. indole-3-acetaldehyde-oxime,NADPH:oxidoreductase
   NADPH + O2 + H+ + L-Cysteine + 3-Indoleacetaldoxime -> 2 H2O + NADP + S-(Indolylmethylthiohydroximoyl)-L-cysteine  (cytosol)

74. Indole-3-Acetaldehyde-Oxime,Nadph:Oxidoreductase, EC 1.14.-.-
   NADPH + O2 + H+ + L-Cysteine + Indole-3-acetaldoxime <-> 2 H2O + NADP + S-(Indolylmethylthiohydroximoyl)-L-cysteine  (cytosol)

75. rxn12019, EC 4.4.1.-
   H2O + S-(Indolylmethylthiohydroximoyl)-L-cysteine -> NH3 + Pyruvate + H+ + Indolylmethylthiohydroximate  (cytosol)

76. Udp-Glucose:N-Hydroxy-2-Phenylethanethioamide S-Beta-D-Glucosyltransferase, EC 2.4.1.195
   UDP-glucose + H+ + Indolylmethylthiohydroximate <-> UDP + Indolylmethyl-desulfoglucosinolate  (cytosol)

77. rxn11704, EC 2.8.2.-
   3-phosphoadenylylsulfate + Indolylmethyl-desulfoglucosinolate -> Adenosine 3-5-bisphosphate + H+ + Glucobrassicin  (cytosol)

78. Thioglucoside glucohydrolase, EC 3.2.1.147
   H2O + Glucobrassicin -> D-Glucose + Sulfate + H+ + S + 3-Indoleacetonitrile  (cytosol)

79. Thioglucoside glucohydrolase, EC 3.2.1.147
   H2O + Glucobrassicin -> Sulfate + H+ + S + beta-D-Glucose + 3-Indoleacetonitrile  (cytosol)

80. Thioglucoside glucohydrolase, EC 3.2.1.147
   H2O + Glucobrassicin -> Sulfate + H+ + S + 3-Indoleacetonitrile + ALPHA-D-GLUCOSE  (cytosol)

81. R08170, EC 4.4.1.-
   H2O + S-(Indolylmethylthiohydroximoyl)-L-cysteine -> NH3 + Pyruvate + H+ + Indolylmethylthiohydroximate  (cytosol)

82. R08170, EC 4.4.1.-
   H2O + S-(Indolylmethylthiohydroximoyl)-L-cysteine -> NH3 + Pyruvate + H+ + Indolylmethylthiohydroximate  (cytosol)

83. 3-Indoleacetaldoxime hydro-lyase, EC 4.99.1.6
   3-Indoleacetaldoxime -> H2O + 3-Indoleacetonitrile  (cytosol)

84. N-hydroxyl-tryptamine oxidoreductase, EC 2.5.1.-
   N-Hydroxyl-tryptamine <-> 2 H+ + 3-Indoleacetaldoxime  (cytosol)

85. N-hydroxyl-tryptamine oxidoreductase, EC 2.5.1.-
   N-Hydroxyl-tryptamine <-> 2 H+ + 3-Indoleacetaldoxime  (cytosol)

86. 3-Indoleacetaldoxime hydro-lyase, EC 4.99.1.6
   3-Indoleacetaldoxime -> H2O + 3-Indoleacetonitrile  (cytosol)

87. 3-Indoleacetaldoxime hydro-lyase, EC 4.99.1.6
   3-Indoleacetaldoxime -> H2O + 3-Indoleacetonitrile  (cytosol)

88. indole-3-acetaldehyde-oxime,NADPH:oxidoreductase
   NADPH + O2 + H+ + L-Cysteine + 3-Indoleacetaldoxime -> 2 H2O + NADP + S-(Indolylmethylthiohydroximoyl)-L-cysteine  (cytosol)

89. indole-3-acetaldehyde-oxime,NADPH:oxidoreductase
   NADPH + O2 + H+ + L-Cysteine + 3-Indoleacetaldoxime -> 2 H2O + NADP + S-(Indolylmethylthiohydroximoyl)-L-cysteine  (cytosol)

90. Tryptamine Oxidase, EC 1.4.3.22, 1.4.3.4, 1.4.3.6
   H2O + O2 + Tryptamine -> NH3 + H2O2 + Indoleacetaldehyde  (cytosol)

91. RXN-1401, EC 1.4.3.22, 1.4.3.4, 1.4.3.6
   H2O + O2 + Tryptamine -> NH3 + H2O2 + Indoleacetaldehyde  (cytosol)

92. RXN-1405, EC 1.14.13.-
   NADPH + O2 + Tryptamine -> H2O + NADP + N-Hydroxyl-tryptamine  (cytosol)

93. Tryptamine:Oxygen Oxidoreductase(Deaminating), EC 1.4.3.22, 1.4.3.4, 1.4.3.6
   H2O + O2 + Tryptamine -> NH3 + H2O2 + Indoleacetaldehyde  (cytosol)

94. Tryptamine,Nadph:Oxygen Oxidoreductase (N-Hydroxylating), EC 1.14.13.-
   NADPH + O2 + Tryptamine -> H2O + NADP + N-Hydroxyl-tryptamine  (cytosol)

95. Tryptamine,Nadph:Oxygen Oxidoreductase (N-Hydroxylating), EC 1.14.13.-
   NADPH + O2 + Tryptamine -> H2O + NADP + N-Hydroxyl-tryptamine  (cytosol)

96. 2,3-Dihydroxyindole:oxygen 2,3-oxidoreductase (decyclizing), EC 1.13.11.23
   O2 + Dihydroxyindole -> CO2 + H+ + Anthranilate  (cytosol)

97. L-Tryptophan,Tetrahydrobiopterin:Oxygen Oxidoreductase (5-Hydroxylating), EC 1.14.16.4
   O2 + L-Tryptophan + Tetrahydrobiopterin -> H2O + Dihydrobiopterin + 5-Hydroxy-L-tryptophan  (cytosol)

98. 5-Hydroxy-L-tryptophan decarboxy-lyase, EC 4.1.1.28
   H+ + 5-Hydroxy-L-tryptophan -> CO2 + Serotonin  (cytosol)

99. 5-Hydroxytryptamine:Oxygen Oxidoreductase(Deaminating)(Flavin-Containing), EC 1.4.3.4
   H2O + O2 + Serotonin -> NH3 + H2O2 + 5-Hydroxyindoleacetaldehyde  (cytosol)

100. 5-Hydroxyindoleacetaldehyde:NAD+ oxidoreductase, EC 1.2.1.3
   H2O + NAD + 5-Hydroxyindoleacetaldehyde <-> NADH + 2 H+ + 5-Hydroxyindoleacetate  (cytosol)

101. 5-Hydroxyindole Acetaldehyde Dehydrogenase, EC 1.2.1.3
   H2O + NAD + 5-Hydroxyindoleacetaldehyde <-> NADH + 2 H+ + 5-Hydroxyindoleacetate  (cytosol)

102. 5-Hydroxyindoleacetaldehyde:NAD+ oxidoreductase, EC 1.2.1.3
   H2O + NAD + 5-Hydroxyindoleacetaldehyde <-> NADH + 2 H+ + 5-Hydroxyindoleacetate  (cytosol)

103. 5-hydroxyindoleacetaldehyde:oxygen oxidoreductase, EC 1.2.3.1
   H2O + O2 + 5-Hydroxyindoleacetaldehyde -> H2O2 + H+ + 5-Hydroxyindoleacetate  (cytosol)

104. 5-hydroxyindoleacetaldehyde:oxygen oxidoreductase, EC 1.2.3.1
   H2O + O2 + 5-Hydroxyindoleacetaldehyde -> H2O2 + H+ + 5-Hydroxyindoleacetate  (cytosol)

105. 5-hydroxyindoleacetaldehyde:oxygen oxidoreductase, EC 1.2.3.1
   H2O + O2 + 5-Hydroxyindoleacetaldehyde -> H2O2 + H+ + 5-Hydroxyindoleacetate  (cytosol)

106. 5-hydroxytryptamine:oxygen 2,3-dioxygenase (indole-decyclizing), EC 1.13.11.52
   O2 + Serotonin -> Formyl-5-hydroxykynurenamine  (cytosol)

107. Acetyl-CoA:aralkylamine N-acetyltransferase, EC 2.3.1.87
   Acetyl-CoA + Serotonin -> CoA + H+ + N-Acetylserotonin  (cytosol)

108. serotonin O-methyltransferase, EC 2.1.1.-
   5-Methyltetrahydrofolate + Serotonin <-> Tetrahydrofolate + 5-MeOT  (cytosol)

109. Serotonin Oxidase, EC 1.4.3.4
   H2O + O2 + Serotonin -> NH3 + H2O2 + 5-Hydroxyindoleacetaldehyde  (cytosol)

110. 5-hydroxy-L-tryptophan:oxygen 2,3-dioxygenase (indole-decyclizing), EC 1.13.11.52
   O2 + 5-Hydroxy-L-tryptophan -> 5-Hydroxy-N-formylkynurenine  (cytosol)

111. kynurenate:oxygen oxidoreductase (hydroxylating), EC 1.14.99.2
   NADH + O2 + H+ + Kynurenate -> NAD + 7,8-Dihydro-7,8-dihydroxykynurenate  (cytosol)

112. 7,8-dihydro-7,8-dihydroxykynurenate:NAD+ oxidoreductase, EC 1.3.1.18
   NAD + 7,8-Dihydro-7,8-dihydroxykynurenate -> NADH + H+ + 7,8-Dihydroxykynurenate  (cytosol)

113. 7,8-Dihydroxykynurenate:oxygen 8,8a-oxidoreductase (decyclizing), EC 1.13.11.10
   O2 + 7,8-Dihydroxykynurenate -> H+ + 5-(3'-Carboxy-3'-oxopropenyl)-4,6-dihydroxypicolinate  (cytosol)

114. rxn03361, EC 1.3.1.-
   NADPH + H+ + 5-(3'-Carboxy-3'-oxopropenyl)-4,6-dihydroxypicolinate <-> NADP + 5-(3'-Carboxy-3'-oxopropyl)-4,6-dihydroxypicolinate  (cytosol)

115. kynurenate:oxygen oxidoreductase (hydroxylating), EC 1.14.99.2
   NADPH + O2 + H+ + Kynurenate -> NADP + 7,8-Dihydro-7,8-dihydroxykynurenate  (cytosol)

116. Acetylindoxyl Oxidase, EC 1.7.3.2
   O2 + Acetylindoxyl -> H2O + N-Acetylisatin  (cytosol)

117. rxn03365, EC 1.2.1.-
   H2O + NAD + 5-(2'-Formylethyl)-4,6-dihydroxypicolinate <-> NADH + 2 H+ + 5-(2'-Carboxyethyl)-4,6-dihydroxypicolinate  (cytosol)

118. rxn03366, EC 1.2.1.-
   H2O + NADP + 5-(2'-Formylethyl)-4,6-dihydroxypicolinate <-> NADPH + 2 H+ + 5-(2'-Carboxyethyl)-4,6-dihydroxypicolinate  (cytosol)

119. N-Acetylindoxyl:oxygen oxidoreductase, EC 1.7.3.2
   O2 + Acetylindoxyl -> H2O + N-Acetylisatin  (cytosol)

120. L-tryptophan,NADPH:oxygen oxidoreductase (N-hydroxylating,decarboxylating), EC 1.14.13.125
   2 NADPH + 2 O2 + L-Tryptophan + 2 H+ -> 3 H2O + 2 NADP + CO2 + 3-Indoleacetaldoxime  (cytosol)

121. Tryptophan N-Hydroxylase, EC 1.14.13.125
   2 NADPH + 2 O2 + L-Tryptophan + 2 H+ -> 3 H2O + 2 NADP + CO2 + 3-Indoleacetaldoxime  (cytosol)

122. Deamino-NAD+:ammonia ligase (AMP-forming), EC 6.3.1.5, 6.3.5.1
   ATP + NH3 + Deamido-NAD -> NAD + PPi + AMP + 2 H+  (cytosol)

123. Aromatic-L-amino-acid decarboxylase, EC 4.1.1.105, 4.1.1.28
   L-Tryptophan + H+ -> CO2 + Tryptamine  (cytosol)

Subsystem: Tryptophan metabolism